A KEGG organism pathway
Organism: Francisella tularensis subsp. novicida DPG 3A-IS (Prokaryotes > Bacteria > other Gammaproteobacteria > Francisella)
The steps and any description are KEGG's general ones. This genome's genes are matched to them by orthology.

Reaction sequence 1:
(1) D-Fructose 6-phosphate + D-Glyceraldehyde 3-phosphate <=> D-Erythrose 4-phosphate + D-Xylulose 5-phosphate (R01067, EC 2.2.1.1). Catalysed by transketolase: tkt (CH70_610).
(2) D-Erythrose 4-phosphate + D-Fructose 6-phosphate <=> Sedoheptulose 7-phosphate + D-Glyceraldehyde 3-phosphate. Sedoheptulose 7-phosphate + D-Glyceraldehyde 3-phosphate <=> D-Erythrose 4-phosphate + D-Fructose 6-phosphate (R08575, EC 2.2.1.2). Catalysed by transaldolase: tal (CH70_1260).
(3) Sedoheptulose 7-phosphate + D-Glyceraldehyde 3-phosphate <=> D-Ribose 5-phosphate + D-Xylulose 5-phosphate (R01641, EC 2.2.1.1). Catalysed by transketolase: tkt.
(4) D-Xylulose 5-phosphate <=> D-Ribulose 5-phosphate. D-Ribulose 5-phosphate <=> D-Xylulose 5-phosphate (R01529, EC 5.1.3.1). Catalysed by ribulose-phosphate 3-epimerase: rpe (CH70_704).
(5) D-Ribulose 5-phosphate <=> D-Ribose 5-phosphate. D-Ribose 5-phosphate <=> D-Ribulose 5-phosphate (R01056, EC 5.3.1.6). Catalysed by ribose 5-phosphate isomerase A: rpiA (CH70_745).

Reaction sequence 2 (genes listed for only part of it):
(1) CO2 + D-Ribulose 1,5-bisphosphate <=> 3-Phospho-D-glycerate. Reaction R00024. No gene is listed for this step.
(2) 3-Phospho-D-glycerate <=> 3-Phospho-D-glyceroyl phosphate. ATP + 3-Phospho-D-glycerate <=> ADP + 3-Phospho-D-glyceroyl phosphate (R01512, EC 2.7.2.3). Catalysed by phosphoglycerate kinase: CH70_612.
(3) 3-Phospho-D-glyceroyl phosphate <=> D-Glyceraldehyde 3-phosphate. D-Glyceraldehyde 3-phosphate + Orthophosphate + NAD+ <=> 3-Phospho-D-glyceroyl phosphate + NADH + H+ (R01061, EC 1.2.1.12). Catalysed by glyceraldehyde 3-phosphate dehydrogenase (phosphorylating): gap (CH70_611).
(4) D-Glyceraldehyde 3-phosphate <=> Glycerone phosphate (R01015, EC 5.3.1.1). Catalysed by triosephosphate isomerase (TIM): tpiA (CH70_280).
(5) D-Glyceraldehyde 3-phosphate + Glycerone phosphate <=> D-Fructose 1,6-bisphosphate. D-Fructose 1,6-bisphosphate <=> Glycerone phosphate + D-Glyceraldehyde 3-phosphate (R01068, EC 4.1.2.13). Catalysed by fructose-bisphosphate aldolase, class II: fba (CH70_614).
(6) D-Fructose 1,6-bisphosphate <=> D-Fructose 6-phosphate. D-Fructose 1,6-bisphosphate + H2O <=> D-Fructose 6-phosphate + Orthophosphate (R00762, EC 3.1.3.11). Catalysed by fructose-1,6-bisphosphatase II: glpX (CH70_1784).
(7) D-Fructose 6-phosphate + D-Glyceraldehyde 3-phosphate <=> D-Erythrose 4-phosphate + D-Xylulose 5-phosphate. Reaction R01067 (tkt), as in step 1 of reaction sequence 1.
(8) D-Erythrose 4-phosphate + Glycerone phosphate <=> Sedoheptulose 1,7-bisphosphate. Sedoheptulose 1,7-bisphosphate <=> Glycerone phosphate + D-Erythrose 4-phosphate (R01829, EC 4.1.2.13). Catalysed by fructose-bisphosphate aldolase, class II: fba.
(9) From the product of step 7: D-Erythrose 4-phosphate + D-Fructose 6-phosphate <=> Sedoheptulose 7-phosphate + D-Glyceraldehyde 3-phosphate. Reaction R08575 (tal), as in step 2 of reaction sequence 1.
(10) From the product of step 8: Sedoheptulose 1,7-bisphosphate <=> Sedoheptulose 7-phosphate. Reaction R01845. No gene is listed for this step.
(11) Sedoheptulose 7-phosphate + D-Glyceraldehyde 3-phosphate <=> D-Ribose 5-phosphate + D-Xylulose 5-phosphate. Reaction R01641 (tkt), as in step 3 of reaction sequence 1.
(12) D-Ribose 5-phosphate <=> D-Ribulose 5-phosphate. Reaction R01056 (rpiA), as in step 5 of reaction sequence 1.
(13) From the product of step 11: D-Xylulose 5-phosphate <=> D-Ribulose 5-phosphate. Reaction R01529 (rpe), as in step 4 of reaction sequence 1.
(14) D-Ribulose 5-phosphate <=> D-Ribulose 1,5-bisphosphate. Reaction R01523. No gene is listed for this step.

Reaction sequence 3 (genes listed for only part of it):
(1) Acetyl-CoA <=> Pyruvate. Reaction R01196 or R10866. No gene is listed for this step.
(2) Pyruvate <=> Phosphoenolpyruvate. ATP + Pyruvate + Orthophosphate <=> AMP + Phosphoenolpyruvate + Diphosphate (R00206, EC 2.7.9.1). Catalysed by pyruvate, orthophosphate dikinase: ppdK (CH70_66).
(3) Phosphoenolpyruvate <=> Oxaloacetate. Reaction R00345. No gene is listed for this step.
(4) Oxaloacetate <=> (S)-Malate. (S)-Malate + NAD+ <=> Oxaloacetate + NADH + H+ (R00342, EC 1.1.1.37). Catalysed by malate dehydrogenase: mdh (CH70_968).
(5) (S)-Malate <=> Fumarate. (S)-Malate <=> Fumarate + H2O (R01082, EC 4.2.1.2). Catalysed by fumarate hydratase, class I: CH70_1731; fumarate hydratase, class II: fumC (CH70_1867).
(6) Fumarate <=> Succinate. Quinone + Succinate <=> Hydroquinone + Fumarate (R02164, EC 1.3.5.1). Catalysed by succinate dehydrogenase flavoprotein subunit: sdhA (CH70_274); succinate dehydrogenase iron-sulfur subunit: CH70_275; succinate dehydrogenase cytochrome b subunit: sdhC (CH70_272); succinate dehydrogenase membrane anchor subunit: sdhD (CH70_273).
(7) Succinate <=> Succinyl-CoA. ATP + Succinate + CoA <=> ADP + Orthophosphate + Succinyl-CoA (R00405, EC 6.2.1.5). Catalysed by succinyl-CoA synthetase alpha subunit: sucD (CH70_1465); succinyl-CoA synthetase beta subunit: sucC (CH70_1464).
(8) Succinyl-CoA <=> 2-Oxoglutarate. Reaction R01197. No gene is listed for this step.
(9) 2-Oxoglutarate <=> Isocitrate. Isocitrate + NADP+ <=> 2-Oxoglutarate + CO2 + NADPH + H+ (R00267, EC 1.1.1.42). Catalysed by isocitrate dehydrogenase: CH70_499.
(10) Isocitrate <=> cis-Aconitate. Isocitrate <=> cis-Aconitate + H2O (R01900, EC 4.2.1.3). Catalysed by aconitate hydratase: acnA (CH70_288).
(11) cis-Aconitate <=> Citrate. Citrate <=> cis-Aconitate + H2O (R01325, EC 4.2.1.3). Catalysed by aconitate hydratase: acnA.
(12) Citrate <=> (3S)-Citryl-CoA. Reaction R01322. No gene is listed for this step.
(13) (3S)-Citryl-CoA <=> Oxaloacetate + Acetyl-CoA. Reaction R00354. No gene is listed for this step.

Reaction sequence 4 (genes listed for only part of it):
(1) beta-D-Glucose 6-phosphate <=> D-Glucono-1,5-lactone 6-phosphate. Reaction R02736 or R10907. No gene is listed for this step.
(2) D-Glucono-1,5-lactone 6-phosphate <=> 6-Phospho-D-gluconate. Reaction R02035. No gene is listed for this step.
(3) 6-Phospho-D-gluconate <=> D-Ribulose 5-phosphate. Reaction R01528 or R10221. No gene is listed for this step.
(4) D-Ribulose 5-phosphate <=> D-Xylulose 5-phosphate. Reaction R01529 (rpe), as in step 4 of reaction sequence 1.
(5) From the product of step 3: D-Ribulose 5-phosphate <=> D-Ribose 5-phosphate. Reaction R01056 (rpiA), as in step 5 of reaction sequence 1.
(6) D-Ribose 5-phosphate + D-Xylulose 5-phosphate <=> Sedoheptulose 7-phosphate + D-Glyceraldehyde 3-phosphate. Reaction R01641 (tkt), as in step 3 of reaction sequence 1.
(7) Sedoheptulose 7-phosphate + D-Glyceraldehyde 3-phosphate <=> D-Erythrose 4-phosphate + D-Fructose 6-phosphate. Reaction R08575 (tal), as in step 2 of reaction sequence 1.
(8) D-Erythrose 4-phosphate + D-Xylulose 5-phosphate <=> D-Fructose 6-phosphate + D-Glyceraldehyde 3-phosphate. Reaction R01067 (tkt), as in step 1 of reaction sequence 1.
(9) D-Fructose 6-phosphate <=> alpha-D-Glucose 6-phosphate. alpha-D-Glucose 6-phosphate <=> D-Fructose 6-phosphate (R13199, EC 5.3.1.9). Catalysed by glucose-6-phosphate isomerase: pgi (CH70_1385).
(10) alpha-D-Glucose 6-phosphate <=> beta-D-Glucose 6-phosphate (R02739, EC 5.3.1.9). Catalysed by glucose-6-phosphate isomerase: pgi.

Further reactions:
* Acetyl-CoA <=> Malonyl-CoA. ATP + Acetyl-CoA + HCO3- <=> ADP + Orthophosphate + Malonyl-CoA (R00742, EC 6.4.1.2). Catalysed by acetyl-CoA carboxylase, biotin carboxylase subunit: accC (CH70_1495); acetyl-CoA carboxylase carboxyl transferase subunit alpha: accA (CH70_418); acetyl-CoA carboxylase carboxyl transferase subunit beta: accD (CH70_1812); acetyl-CoA carboxylase biotin carboxyl carrier protein: accB (CH70_1496).
* (S)-3-Hydroxybutanoyl-CoA <=> Acetoacetyl-CoA. (S)-3-Hydroxybutanoyl-CoA + NAD+ <=> Acetoacetyl-CoA + NADH + H+ (R01975, EC 1.1.1.35). Catalysed by 3-hydroxyacyl-CoA dehydrogenase: CH70_495.
* Acetoacetyl-CoA <=> Acetyl-CoA. 2 Acetyl-CoA <=> CoA + Acetoacetyl-CoA (R00238, EC 2.3.1.16). Catalysed by acetyl-CoA acyltransferase: CH70_494.
* Oxaloacetate + Acetyl-CoA <=> Citrate. Citrate + CoA <=> Acetyl-CoA + H2O + Oxaloacetate (R00351, EC 2.3.3.1). Catalysed by citrate synthase: gltA (CH70_271).
* Isocitrate <=> Oxalosuccinate. Isocitrate + NADP+ <=> Oxalosuccinate + NADPH + H+ (R01899, EC 1.1.1.42). Catalysed by isocitrate dehydrogenase: CH70_499.
* Oxalosuccinate <=> 2-Oxoglutarate. Oxalosuccinate <=> 2-Oxoglutarate + CO2 (R00268, EC 1.1.1.42). Catalysed by isocitrate dehydrogenase: CH70_499.
* 2-Oxoglutarate <=> L-Glutamate. L-Glutamate + NADP+ + H2O <=> 2-Oxoglutarate + Ammonia + NADPH + H+ (R00248, EC 1.4.1.4). Catalysed by glutamate dehydrogenase (NADP+): gdh (CH70_384).
* 5-Oxopentanoate <=> Glutarate. 5-Oxopentanoate + NAD+ + H2O <=> Glutarate + NADH + H+ (R02401, EC 1.2.1.20). Catalysed by succinate-semialdehyde dehydrogenase / glutarate-semialdehyde dehydrogenase: CH70_1965.
* L-2-Aminoadipate 6-semialdehyde <=> L-2-Aminoadipate (R13037). Catalysed by L-aminoadipate-semialdehyde dehydrogenase: CH70_1041, CH70_986.
* Glycine <=> L-Serine. 5,10-Methylenetetrahydrofolate + Glycine + H2O <=> Tetrahydrofolate + L-Serine (R00945, EC 2.1.2.1). Catalysed by glycine hydroxymethyltransferase: CH70_669.
* D-Glycerate <=> 2-Phospho-D-glycerate. D-Glycerate + ATP <=> 2-Phospho-D-glycerate + ADP (R08572, EC 2.7.1.165). Catalysed by glycerate 2-kinase: CH70_1375.
* 2-Phospho-D-glycerate <=> Phosphoenolpyruvate. 2-Phospho-D-glycerate <=> Phosphoenolpyruvate + H2O (R00658, EC 4.2.1.11). Catalysed by enolase 1/2/3: eno (CH70_1436).
* 3-Oxoadipyl-CoA <=> Succinyl-CoA. Succinyl-CoA + Acetyl-CoA <=> CoA + 3-Oxoadipyl-CoA (R00829, EC 2.3.1.16). Catalysed by acetyl-CoA acyltransferase: CH70_494.
* Acetate <=> Acetyl phosphate. ATP + Acetate <=> ADP + Acetyl phosphate (R00315, EC 2.7.2.1). Catalysed by acetate kinase: ackA (CH70_1).
* Acetate <=> Acetyl-CoA. ATP + Acetate + CoA <=> AMP + Diphosphate + Acetyl-CoA (R00235, EC 6.2.1.1). Catalysed by acetyl-CoA synthetase: acs (CH70_1318).
* 10-Formyltetrahydrofolate <=> 5,10-Methenyltetrahydrofolate. 5,10-Methenyltetrahydrofolate + H2O <=> 10-Formyltetrahydrofolate + H+ (R01655, EC 3.5.4.9). Catalysed by methylenetetrahydrofolate dehydrogenase (NADP+) / methenyltetrahydrofolate cyclohydrolase: folD (CH70_1660).
* 5,10-Methenyltetrahydrofolate <=> 5,10-Methylenetetrahydrofolate. 5,10-Methylenetetrahydrofolate + NADP+ <=> 5,10-Methenyltetrahydrofolate + NADPH (R01220, EC 1.5.1.5). Catalysed by methylenetetrahydrofolate dehydrogenase (NADP+) / methenyltetrahydrofolate cyclohydrolase: folD.
* L-Lysine <=> Cadaverine. L-Lysine <=> Cadaverine + CO2 (R00462, EC 4.1.1.18). Catalysed by lysine decarboxylase: cadA (CH70_1559).
* (2R)-3-Sulfolactate <=> 3-Sulfopyruvate. (2R)-3-Sulfolactate + NAD+ <=> 3-Sulfopyruvate + NADH + H+ (R07136, EC 1.1.1.37). Catalysed by malate dehydrogenase: mdh.
* L-Aspartate <=> 4-Phospho-L-aspartate. ATP + L-Aspartate <=> ADP + 4-Phospho-L-aspartate (R00480, EC 2.7.2.4). Catalysed by aspartate kinase: CH70_173; bifunctional aspartokinase / homoserine dehydrogenase 1: CH70_1541.
* 4-Phospho-L-aspartate <=> L-Aspartate 4-semialdehyde. L-Aspartate 4-semialdehyde + Orthophosphate + NADP+ <=> 4-Phospho-L-aspartate + NADPH + H+ (R02291, EC 1.2.1.11). Catalysed by aspartate-semialdehyde dehydrogenase: asd (CH70_1542).
* Oxaloacetate <=> Phosphoenolpyruvate. ATP + Oxaloacetate <=> ADP + Phosphoenolpyruvate + CO2 (R00341, EC 4.1.1.49). Catalysed by phosphoenolpyruvate carboxykinase (ATP): CH70_1519.
* Sulfate <=> Adenylyl sulfate. ATP + Sulfate <=> Diphosphate + Adenylyl sulfate (R00529, EC 2.7.7.4). Catalysed by sulfate adenylyltransferase subunit 1: cysN (CH70_1080); sulfate adenylyltransferase subunit 2: cysD (CH70_1025), cysD (CH70_1075).
* Adenylyl sulfate <=> 3'-Phosphoadenylyl sulfate. ATP + Adenylyl sulfate <=> ADP + 3'-Phosphoadenylyl sulfate (R00509, EC 2.7.1.25). Catalysed by adenylylsulfate kinase: cysC (CH70_1081).
* (Z)-But-2-ene-1,2,3-tricarboxylate <=> (2S,3R)-3-Hydroxybutane-1,2,3-tricarboxylate. (2S,3R)-3-Hydroxybutane-1,2,3-tricarboxylate <=> (Z)-But-2-ene-1,2,3-tricarboxylate + H2O (R04425, EC 4.2.1.99). Catalysed by aconitate hydratase A / 2-methylisocitrate dehydratase: acnA.
* Pyruvate <=> Phosphoenolpyruvate. ATP + Pyruvate <=> ADP + Phosphoenolpyruvate (R00200, EC 2.7.1.40). Catalysed by pyruvate kinase: pyk (CH70_613).
* Pyruvate <=> Acetyl-CoA. Pyruvate + CoA + NAD+ <=> Acetyl-CoA + CO2 + NADH + H+ (R00209, EC 1.2.1.104). Catalysed by pyruvate dehydrogenase E1 component: aceE (CH70_440); dihydrolipoyl dehydrogenase: lpdA (CH70_442); pyruvate dehydrogenase E2 component (dihydrolipoyllysine-residue acetyltransferase): aceF (CH70_441).
* Succinate semialdehyde <=> Succinate. Succinate semialdehyde + NAD+ + H2O <=> Succinate + NADH + H+ (R00713, EC 1.2.1.16). Catalysed by succinate-semialdehyde dehydrogenase / glutarate-semialdehyde dehydrogenase: CH70_1965.
* Succinate semialdehyde <=> Succinate. Succinate semialdehyde + NADP+ + H2O <=> Succinate + NADPH + H+ (R00714, EC 1.2.1.16, 1.2.1.79). Catalysed by succinate-semialdehyde dehydrogenase / glutarate-semialdehyde dehydrogenase: CH70_1965.
* 2-Oxoglutarate <=> Succinyl-CoA. 2-Oxoglutarate + CoA + NAD+ <=> Succinyl-CoA + CO2 + NADH + H+ (R08549, EC 1.2.1.105). Catalysed by 2-oxoglutarate dehydrogenase E1 component: sucA (CH70_276); dihydrolipoyl dehydrogenase: lpdA; 2-oxoglutarate dehydrogenase E2 component (dihydrolipoamide succinyltransferase): sucB (CH70_277).
* L-Glutamate <=> 4-Aminobutanoate. L-Glutamate <=> 4-Aminobutanoate + CO2 (R00261, EC 4.1.1.15). Catalysed by glutamate decarboxylase: CH70_205.
* L-Glutamate <=> L-Glutamyl-tRNA(Glu). tRNA(Glu) + L-Glutamate + ATP <=> L-Glutamyl-tRNA(Glu) + Diphosphate + AMP (R05578, EC 6.1.1.17). Catalysed by glutamyl-tRNA synthetase: gltX (CH70_1866).
* L-Glutamyl-tRNA(Glu) <=> (S)-4-Amino-5-oxopentanoate. L-Glutamyl-tRNA(Glu) + NADPH + H+ <=> (S)-4-Amino-5-oxopentanoate + tRNA(Glu) + NADP+ (R04109, EC 1.2.1.70). Catalysed by glutamyl-tRNA reductase: hemA (CH70_369).
* (S)-4-Amino-5-oxopentanoate <=> 5-Aminolevulinate. 5-Aminolevulinate <=> (S)-4-Amino-5-oxopentanoate (R02272, EC 5.4.3.8). Catalysed by glutamate-1-semialdehyde 2,1-aminomutase: hemL (CH70_1217).
* 5-Aminolevulinate <=> Porphobilinogen. 2 5-Aminolevulinate <=> Porphobilinogen + 2 H2O (R00036, EC 4.2.1.24). Catalysed by porphobilinogen synthase: CH70_1506.
* Porphobilinogen <=> Hydroxymethylbilane. 4 Porphobilinogen + H2O <=> Hydroxymethylbilane + 4 Ammonia (R00084, EC 2.5.1.61). Catalysed by hydroxymethylbilane synthase: hemC (CH70_1957).
* Hydroxymethylbilane <=> Uroporphyrinogen III. Hydroxymethylbilane <=> Uroporphyrinogen III + H2O (R03165, EC 4.2.1.75). Catalysed by uroporphyrinogen-III synthase: CH70_567.
* 3-Phospho-D-glycerate <=> 3-Phosphonooxypyruvate. 3-Phospho-D-glycerate + NAD+ <=> 3-Phosphonooxypyruvate + NADH + H+ (R01513, EC 1.1.1.95). Catalysed by D-3-phosphoglycerate dehydrogenase / 2-oxoglutarate reductase: CH70_679.
* D-Ribose 5-phosphate <=> 5-Phospho-alpha-D-ribose 1-diphosphate. ATP + D-Ribose 5-phosphate <=> AMP + 5-Phospho-alpha-D-ribose 1-diphosphate (R01049, EC 2.7.6.1). Catalysed by ribose-phosphate pyrophosphokinase: prs (CH70_937).
* L-Serine <=> 5,10-Methylenetetrahydromethanopterin. L-Serine + 5,6,7,8-Tetrahydromethanopterin <=> 5,10-Methylenetetrahydromethanopterin + Glycine + H2O (R09099, EC 2.1.2.1). Catalysed by glycine hydroxymethyltransferase: CH70_669.
* 2-Phospho-D-glycerate <=> 3-Phospho-D-glycerate (R01518, EC 5.4.2.12). Catalysed by 2,3-bisphosphoglycerate-independent phosphoglycerate mutase: gpmI (CH70_1400).
* alpha-D-Glucose 6-phosphate <=> beta-D-Fructose 6-phosphate (R02740, EC 5.3.1.9). Catalysed by glucose-6-phosphate isomerase: pgi.
* Formate <=> CO2. Formate + NAD+ <=> H+ + CO2 + NADH (R00519, EC 1.17.1.9). Catalysed by formate dehydrogenase: fdh (CH70_187).
* S-(Hydroxymethyl)glutathione <=> S-Formylglutathione. S-(Hydroxymethyl)glutathione + NAD+ <=> S-Formylglutathione + NADH + H+ (R06983, EC 1.1.1.284). Catalysed by S-(hydroxymethyl)glutathione dehydrogenase / alcohol dehydrogenase: CH70_1668.
* L-Aspartate 4-semialdehyde <=> (2S,4S)-4-Hydroxy-2,3,4,5-tetrahydrodipicolinate. L-Aspartate 4-semialdehyde + Pyruvate <=> (2S,4S)-4-Hydroxy-2,3,4,5-tetrahydrodipicolinate + H2O (R10147, EC 4.3.3.7). Catalysed by 4-hydroxy-tetrahydrodipicolinate synthase: dapA (CH70_176).
* 3-Hydroxypimeloyl-CoA <=> 3-Oxopimeloyl-CoA. 3-Hydroxypimeloyl-CoA + NAD+ <=> 3-Oxopimeloyl-CoA + NADH + H+ (R05305, EC 1.1.1.35). Catalysed by 3-hydroxyacyl-CoA dehydrogenase: CH70_495.
* 3-Oxopimeloyl-CoA <=> Glutaryl-CoA. 3-Oxopimeloyl-CoA + CoA <=> Glutaryl-CoA + Acetyl-CoA (R05586, EC 2.3.1.16). Catalysed by acetyl-CoA acyltransferase: CH70_494.
* Ammonia <=> L-Glutamine. ATP + L-Glutamate + Ammonia <=> ADP + Orthophosphate + L-Glutamine (R00253, EC 6.3.1.2). Catalysed by glutamine synthetase: CH70_1918.
* S-Sulfanylglutathione <=> Sulfite. S-Sulfanylglutathione + Oxygen + H2O <=> Glutathione + Sulfite (R08678, EC 1.13.11.18). Catalysed by sulfur dioxygenase: CH70_550.
* Thiosulfate <=> Sulfite. Thiosulfate + Cyanide ion <=> Sulfite + Thiocyanate (R01931, EC 2.8.1.1). Catalysed by thiosulfate/3-mercaptopyruvate sulfurtransferase: CH70_6.
* D-Glucose 1-phosphate <=> UDP-glucose. UTP + D-Glucose 1-phosphate <=> Diphosphate + UDP-glucose (R00289, EC 2.7.7.9). Catalysed by UTP--glucose-1-phosphate uridylyltransferase: galU (CH70_1319).
* UDP-glucose <=> UDP-glucuronate. UDP-glucose + H2O + 2 NAD+ <=> UDP-glucuronate + 2 NADH + 2 H+ (R00286, EC 1.1.1.22). Catalysed by UDPglucose 6-dehydrogenase: CH70_710.
* O-Phospho-L-serine <=> L-Serine. O-Phospho-L-serine + H2O <=> L-Serine + Orthophosphate (R00582, EC 3.1.3.3). Catalysed by phosphoserine phosphatase: CH70_1302.
* (R)-Lactate <=> Pyruvate. (R)-Lactate + NAD+ <=> Pyruvate + NADH + H+ (R00704, EC 1.1.1.28). Catalysed by D-lactate dehydrogenase: CH70_143.
* Ethanol <=> Acetaldehyde. Ethanol + NAD+ <=> Acetaldehyde + NADH + H+ (R00754, EC 1.1.1.1). Catalysed by S-(hydroxymethyl)glutathione dehydrogenase / alcohol dehydrogenase: CH70_1668.
* D-Fructose 1-phosphate <=> Glycerone phosphate. D-Fructose 1-phosphate <=> Glycerone phosphate + D-Glyceraldehyde (R02568, EC 4.1.2.13). Catalysed by fructose-bisphosphate aldolase, class II: fba.
* alpha-D-Glucose <=> beta-D-Glucose (R01602, EC 5.1.3.3). Catalysed by aldose 1-epimerase: CH70_807.
* beta-D-Glucose <=> beta-D-Glucose 6-phosphate. ATP + beta-D-Glucose <=> ADP + beta-D-Glucose 6-phosphate (R01600, EC 2.7.1.2). Catalysed by glucokinase: glk (CH70_1613); glucokinase: CH70_1212, CH70_1439, CH70_1440.
* alpha-D-Glucose <=> alpha-D-Glucose 6-phosphate. ATP + alpha-D-Glucose <=> ADP + alpha-D-Glucose 6-phosphate (R01786, EC 2.7.1.2). Catalysed by glucokinase: glk; glucokinase: CH70_1212, CH70_1439, CH70_1440.
* D-Glucose 1-phosphate <=> alpha-D-Glucose 6-phosphate (R00959, EC 5.4.2.2). Catalysed by phosphoglucomutase: CH70_1551.
* L-Homoserine <=> O-Phospho-L-homoserine. ATP + L-Homoserine <=> ADP + O-Phospho-L-homoserine (R01771, EC 2.7.1.39). Catalysed by homoserine kinase: thrB (CH70_1540).
* O-Phospho-L-homoserine <=> L-Threonine. O-Phospho-L-homoserine + H2O <=> L-Threonine + Orthophosphate (R01466, EC 4.2.3.1). Catalysed by threonine synthase: thrC (CH70_1539), thrC (CH70_899).
* L-Homoserine <=> L-Aspartate 4-semialdehyde. L-Homoserine + NAD+ <=> L-Aspartate 4-semialdehyde + NADH + H+ (R01773, EC 1.1.1.3). Catalysed by bifunctional aspartokinase / homoserine dehydrogenase 1: CH70_1541.
* L-Homoserine <=> L-Aspartate 4-semialdehyde. L-Homoserine + NADP+ <=> L-Aspartate 4-semialdehyde + NADPH + H+ (R01775, EC 1.1.1.3). Catalysed by bifunctional aspartokinase / homoserine dehydrogenase 1: CH70_1541.
* meso-2,6-Diaminoheptanedioate <=> L-Lysine. meso-2,6-Diaminoheptanedioate <=> L-Lysine + CO2 (R00451, EC 4.1.1.20). Catalysed by diaminopimelate decarboxylase: CH70_178, CH70_227, lysA (CH70_391).
* 7-Methyl-3-oxo-6-octenoyl-CoA <=> 5-Methylhex-4-enoyl-CoA + Acetyl-CoA. 7-Methyl-3-oxo-6-octenoyl-CoA + CoA <=> 5-Methylhex-4-enoyl-CoA + Acetyl-CoA (R08091, EC 2.3.1.16). Catalysed by acetyl-CoA acyltransferase: CH70_494.
* 5-Methyl-3-oxo-4-hexenoyl-CoA <=> 3-Methylcrotonyl-CoA. 5-Methyl-3-oxo-4-hexenoyl-CoA + CoA <=> 3-Methylcrotonyl-CoA + Acetyl-CoA (R08095, EC 2.3.1.16). Catalysed by acetyl-CoA acyltransferase: CH70_494.
* O-Phospho-L-serine <=> 3-Phosphonooxypyruvate. O-Phospho-L-serine + 2-Oxoglutarate <=> 3-Phosphonooxypyruvate + L-Glutamate (R04173, EC 2.6.1.52). Catalysed by phosphoserine aminotransferase: CH70_1049, CH70_994.
* 2,3,4,5-Tetrahydrodipicolinate <=> (2S,4S)-4-Hydroxy-2,3,4,5-tetrahydrodipicolinate. 2,3,4,5-Tetrahydrodipicolinate + NAD+ + H2O <=> (2S,4S)-4-Hydroxy-2,3,4,5-tetrahydrodipicolinate + NADH + H+ (R04198, EC 1.17.1.8). Catalysed by 4-hydroxy-tetrahydrodipicolinate reductase: CH70_174.
* 2,3,4,5-Tetrahydrodipicolinate <=> (2S,4S)-4-Hydroxy-2,3,4,5-tetrahydrodipicolinate. 2,3,4,5-Tetrahydrodipicolinate + NADP+ + H2O <=> (2S,4S)-4-Hydroxy-2,3,4,5-tetrahydrodipicolinate + NADPH + H+ (R04199, EC 1.17.1.8). Catalysed by 4-hydroxy-tetrahydrodipicolinate reductase: CH70_174.
* 2,3,4,5-Tetrahydrodipicolinate <=> N-Succinyl-2-L-amino-6-oxoheptanedioate. Succinyl-CoA + 2,3,4,5-Tetrahydrodipicolinate + H2O <=> CoA + N-Succinyl-2-L-amino-6-oxoheptanedioate (R04365, EC 2.3.1.117). Catalysed by 2,3,4,5-tetrahydropyridine-2,6-dicarboxylate N-succinyltransferase: CH70_177.
* trans-3-Chloro-2-propene-1-ol <=> trans-3-Chloroallyl aldehyde. trans-3-Chloro-2-propene-1-ol + NAD+ <=> trans-3-Chloroallyl aldehyde + NADH + H+ (R05233, EC 1.1.1.1). Catalysed by S-(hydroxymethyl)glutathione dehydrogenase / alcohol dehydrogenase: CH70_1668.
* cis-3-Chloro-2-propene-1-ol <=> cis-3-Chloroallyl aldehyde. cis-3-Chloro-2-propene-1-ol + NAD+ <=> cis-3-Chloroallyl aldehyde + NADH + H+ (R05234, EC 1.1.1.1). Catalysed by S-(hydroxymethyl)glutathione dehydrogenase / alcohol dehydrogenase: CH70_1668.
* Benzoylacetyl-CoA <=> Benzoyl-CoA. Benzoylacetyl-CoA + CoA <=> Benzoyl-CoA + Acetyl-CoA (R05506, EC 2.3.1.16). Catalysed by acetyl-CoA acyltransferase: CH70_494.
* 1-Hydroxymethylnaphthalene <=> 1-Naphthaldehyde. 1-Hydroxymethylnaphthalene + NAD+ <=> 1-Naphthaldehyde + NADH + H+ (R06917, EC 1.1.1.1). Catalysed by S-(hydroxymethyl)glutathione dehydrogenase / alcohol dehydrogenase: CH70_1668.
* (2-Naphthyl)methanol <=> 2-Naphthaldehyde. (2-Naphthyl)methanol + NAD+ <=> 2-Naphthaldehyde + NADH + H+ (R06927, EC 1.1.1.1). Catalysed by S-(hydroxymethyl)glutathione dehydrogenase / alcohol dehydrogenase: CH70_1668.
* Trinitrotoluene <=> 4-Hydroxylamino-2,6-dinitrotoluene. Trinitrotoluene + 2 NADPH + 2 H+ <=> 4-Hydroxylamino-2,6-dinitrotoluene + 2 NADP+ + H2O (R08014, EC 1.-.-.-). Catalysed by nitroreductase / dihydropteridine reductase: CH70_1869.
* Trinitrotoluene <=> 4-Hydroxylamino-2,6-dinitrotoluene. Trinitrotoluene + 2 NADH + 2 H+ <=> 4-Hydroxylamino-2,6-dinitrotoluene + 2 NAD+ + H2O (R08017, EC 1.-.-.-). Catalysed by nitroreductase / dihydropteridine reductase: CH70_1869.
* Trinitrotoluene <=> 2-Hydroxylamino-4,6-dinitrotoluene. Trinitrotoluene + 2 NADH + 2 H+ <=> 2-Hydroxylamino-4,6-dinitrotoluene + 2 NAD+ + H2O (R08042, EC 1.-.-.-). Catalysed by nitroreductase / dihydropteridine reductase: CH70_1869.
* 3,24-Dioxocholest-4-en-26-oyl-CoA <=> 3-Oxochol-4-en-24-oyl-CoA. 3,24-Dioxocholest-4-en-26-oyl-CoA + CoA <=> 3-Oxochol-4-en-24-oyl-CoA + Propanoyl-CoA (R13467, EC 2.3.1.16). Catalysed by acetyl-CoA acyltransferase: CH70_494.
* 3,22-Dioxochol-4-en-24-oyl-CoA <=> 3-Oxopregnene-20-carboxyl-CoA. 3,22-Dioxochol-4-en-24-oyl-CoA + CoA <=> 3-Oxopregnene-20-carboxyl-CoA + Acetyl-CoA (R13471, EC 2.3.1.16). Catalysed by acetyl-CoA acyltransferase: CH70_494.
* 3-[(3aS,4S,5R,7aS)-5-Hydroxy-7a-methyl-1-oxooctahydro-1H-inden-4-yl]-3-oxopropanoyl-CoA <=> (3aS,4S,5R,7aS)-5-Hydroxy-7a-methyl-1-oxooctahydro-1H-indene-4-carboxyl-CoA + Acetyl-CoA. 3-[(3aS,4S,5R,7aS)-5-Hydroxy-7a-methyl-1-oxooctahydro-1H-inden-4-yl]-3-oxopropanoyl-CoA + CoA <=> (3aS,4S,5R,7aS)-5-Hydroxy-7a-methyl-1-oxooctahydro-1H-indene-4-carboxyl-CoA + Acetyl-CoA (R13479, EC 2.3.1.16). Catalysed by acetyl-CoA acyltransferase: CH70_494.
* 9-Carboxy-6-methyl-3,7-dioxononanoyl-CoA <=> 7-Carboxy-4-methyl-5-oxoheptanoyl-CoA. 9-Carboxy-6-methyl-3,7-dioxononanoyl-CoA + CoA <=> 7-Carboxy-4-methyl-5-oxoheptanoyl-CoA + Acetyl-CoA (R13483, EC 2.3.1.16). Catalysed by acetyl-CoA acyltransferase: CH70_494.

This pathway is Microbial metabolism in diverse environments - Francisella tularensis subsp. novicida DPG 3A-IS.
KEGG pathway fty01120
Class: Pathway map

Modules complete in this genome:
* Pentose phosphate pathway, non-oxidative phase, fructose-6P => ribose-5P (M00007)
